iYLW1028 (Fxe/biomodels): Reactions with no subsystem (part 3 of 6)
Organism: an organism or community that the file does not name
1085 reactions and 848 genes.

- ATP C10H12N5O13P3 + Nicotinate D-ribonucleotide <=> Deamino-NAD+ + Diphosphate in the cytosol. ATP nicotinamide-nucleotide adenylyltransferase, encoded by ACPL_1383.
- ATP C10H12N5O13P3 + Deamino-NAD+ + Ammonium => AMP C10H12N5O7P + NAD+ + Diphosphate in the cytosol. Deamino-NAD ammonia ligase AMP-forming, encoded by ACPL_1563 or ACPL_4598.
- ATP C10H12N5O13P3 + Deamino-NAD+ + gln-L + H2O => AMP C10H12N5O7P + glu-L + NAD+ + Diphosphate in the cytosol. Deamido-NAD L-glutamine amido-ligase AMP-forming, encoded by ACPL_1563.
- glu-L + 3-(Imidazol-4-yl)-2-oxopropyl phosphate <=> 2-Oxoglutarate + L-Histidinol phosphate in the cytosol. histidinol-phosphate aminotransferase (hisC), encoded by ACPL_8030.
- 3-(4-Hydroxyphenyl)pyruvate + glu-L <=> 2-Oxoglutarate + tyr-L in the cytosol. histidinol-phosphate aminotransferase (hisC)/aspartate aminotransferase (aspB), encoded by ACPL_8030 or ACPL_2713.
- 2-Oxoglutarate + O-Phospho-4-hydroxy-L-threonine <=> glu-L + 2-Oxo-3-hydroxy-4-phosphobutanoate in the cytosol. O-Phospho-4-hydroxy-L-threonine 2-oxoglutarate aminotransferase, encoded by ACPL_548.
- N-Formyl-L-glutamate + H2O <=> Formate + glu-L in the cytosol. N-Formyl-L-glutamate amidohydrolase, encoded by ACPL_1176.
- Formate + NAD+ => CO2 + NADH in the cytosol. Formate NAD oxidoreductase, encoded by ACPL_2006 or (ACPL_5753 and ACPL_5754 and ACPL_5754 and ACPL_5755) or ACPL_8317.
- L Formylkynurenine + H2O <=> Formate + H+ + kynr-L in the cytosol. N-Formyl-L-kynurenine amidohydrolase, encoded by ACPL_596.
- H+ + kynr-L + NADPH + O2 => H2O + 3 Hydroxy L kynurenine + NADP+ in the cytosol. L-Kynurenine NADPH oxygen oxidoreductase 3-hydroxylating, encoded by ACPL_4062.
- H2O + 3 Hydroxy L kynurenine => 3 Hydroxyanthranilate C7H7NO3 + ala-L + H+ in the cytosol. 3-Hydroxy-L-kynurenine hydrolase, encoded by ACPL_6831.
- 2 3 Hydroxyanthranilate C7H7NO3 + 4 O2 => cinte + 2 Hydrogen peroxide + 2 Superoxide anion in the cytosol. catalase, encoded by ACPL_3139 or ACPL_3148 or ACPL_8199.
- 2 Superoxide anion => Hydrogen peroxide + O2 in the cytosol. superoxide dismutase, encoded by ACPL_279.
- ala-L + H2O + NAD+ <=> H+ + NADH + Ammonium + Pyruvate in the cytosol. L-Alanine NAD oxidoreductase deaminating, encoded by ACPL_5389 or ACPL_6335.
- ala-L + L-Aspartate 4-semialdehyde <=> L-2,4-Diaminobutanoate + Pyruvate in the cytosol. Diaminobutyrate--pyruvate aminotransferase, encoded by ACPL_2141.
- 2-Oxobutanoate + H+ + Pyruvate => (S)-2-Aceto-2-hydroxybutanoate + CO2 in the cytosol. acetolactate synthase, encoded by ACPL_7370 and ACPL_7371.
- (S)-2-Aceto-2-hydroxybutanoate <=> hmopt in the cytosol. ketol-acid reductoisomerase, encoded by ACPL_7369.
- H+ + hmopt + NADPH <=> (R)-2,3-Dihydroxy-3-methylpentanoate + NADP+ in the cytosol. ketol-acid reductoisomerase, encoded by ACPL_7369.
- (R)-2,3-Dihydroxy-3-methylpentanoate => (S)-3-Methyl-2-oxopentanoate + H2O in the cytosol. dihydroxy-acid dehydratase, encoded by ACPL_7373.
- (S)-3-Methyl-2-oxopentanoate + CoA + NAD+ => 2-Methylbutanoyl-CoA + CO2 + NADH in the cytosol. 2-oxoisovalerate dehydrogenase (acylating; 3-methyl-2-oxopentanoate), encoded by (ACPL_2053 and ACPL_4867 and ACPL_194 and ACPL_1617) or ACPL_1616.
- 2 2-Methylbutanoyl-CoA + O2 => 2 Trans-2-Methylbut-2-enoyl-CoA + 2 H2O in the cytosol. S-2-methylbutanoyl-CoA oxygen 2 3-oxidoreductase, encoded by (ACPL_2418 and ACPL_2420) or ACPL_2502 or ACPL_2814 or ACPL_4679 or ACPL_7667 or ACPL_978.
- (S)-3-Hydroxy-2-methylbutyryl-CoA <=> Trans-2-Methylbut-2-enoyl-CoA + H2O in the cytosol. 2S 3S-3-Hydroxy-2-methylbutanoyl-CoA hydro-liase, encoded by ACPL_1890 or ACPL_2436 or ACPL_2500 or ACPL_4506 or ACPL_7091 or ACPL_7403 or ACPL_7846.
- L-Aspartate 4-semialdehyde + Pyruvate => 2,3-Dihydrodipicolinate + 2 H2O + H+ in the cytosol. L-Aspartate-4-semialdehyde hydro-lyase adding pyruvate and, encoded by ACPL_2038 or ACPL_4290 or ACPL_4603 or ACPL_7195.
- 2,3-Dihydrodipicolinate + H+ + NADPH => NADP+ + 2,3,4,5-Tetrahydrodipicolinate in the cytosol. dihydrodipicolinate reductase, encoded by ACPL_7202.
- H2O + Succinyl-CoA + 2,3,4,5-Tetrahydrodipicolinate <=> CoA + N-Succinyl-2-L-amino-6-oxoheptanedioate in the cytosol. Succinyl-CoA 2 3 4 5-tetrahydropyridine-2 6-dicarboxylate, encoded by ACPL_7631.
- Glyceraldehyde 3-phosphate + H+ + Pyruvate => CO2 + 1-deoxy-D-xylulose 5-phosphate in the cytosol. 1-deoxy-D-xylulose-5-phosphate synthase, encoded by ACPL_7098.
- 1-deoxy-D-xylulose 5-phosphate + H+ + NADPH <=> 2-C-methyl-D-erythritol 4-phosphate + NADP+ in the cytosol. 1-deoxy-D-xylulose-5-phosphate reductoisomerase, encoded by ACPL_7249.
- 2-C-methyl-D-erythritol 4-phosphate + CTP C9H12N3O14P3 => 4-(cytidine 5'-diphospho)-2-C-methyl-D-erythritol + Diphosphate in the cytosol. 2-C-methyl-D-erythritol 4-phosphate cytidylyltransferase, encoded by ACPL_8037.
- 4-(cytidine 5'-diphospho)-2-C-methyl-D-erythritol + ATP C10H12N5O13P3 => 2-phospho-4-(cytidine 5'-diphospho)-2-C-methyl-D-erythritol + ADP C10H12N5O10P2 in the cytosol. 4-diphosphocytidyl-2-C-methyl-D-erythritol kinase, encoded by ACPL_7794.
- 2-phospho-4-(cytidine 5'-diphospho)-2-C-methyl-D-erythritol => 2-C-methyl-D-erythritol 2,4-cyclodiphosphate + CMP C9H12N3O8P in the cytosol. 2-C-methyl-D-erythritol 2,4-cyclodiphosphate synthase, encoded by ACPL_8036.
- 2-C-methyl-D-erythritol 2,4-cyclodiphosphate + H+ + NADH => 1-hydroxy-2-methyl-2-(E)-butenyl 4-diphosphate + H2O + NAD+ in the cytosol. (E)-4-hydroxy-3-methylbut-2-enyl-diphosphate synthase, encoded by ACPL_7247.
- 1-hydroxy-2-methyl-2-(E)-butenyl 4-diphosphate + H+ + NADH => H2O + Isopentenyl diphosphate + NAD+ in the cytosol. 4-hydroxy-3-methylbut-2-enyl diphosphate reductase, encoded by ACPL_7699.
- Farnesyl diphosphate + Isopentenyl diphosphate => Geranylgeranyl diphosphate C20H33O7P2 + Diphosphate in the cytosol. trans trans-Farnesyl-diphosphate isopentenyl-diphosphate, encoded by ACPL_1708 or ACPL_255 or ACPL_3947.
- 2 Geranylgeranyl diphosphate C20H33O7P2 => Diphosphate + prdip in the cytosol. Geranylgeranyl-diphosphate:geranylgeranyl-diphosphate geranylgeranyltransferase, encoded by ACPL_256.
- prdip => 15cisp + Diphosphate in the cytosol. geranylgeranyl-diphosphate geranylgeranyltransferase, encoded by ACPL_256.
- Isopentenyl diphosphate <=> Dimethylallyl diphosphate in the cytosol. Isopentenyl-diphosphate delta3-delta2-isomerase, encoded by ACPL_253.
- Dimethylallyl diphosphate + Isopentenyl diphosphate <=> Geranyl diphosphate + Diphosphate in the cytosol. dimethylallyltranstransferase, encoded by ACPL_1708 and ACPL_255 and ACPL_3947.
- Geranyl diphosphate + Isopentenyl diphosphate <=> Farnesyl diphosphate + Diphosphate in the cytosol. (2E,6E)-farnesyl diphosphate synthase, encoded by ACPL_1708 and ACPL_255 and ACPL_3947.
- Farnesyl diphosphate + H2O + Protoheme <=> Heme O + Diphosphate in the cytosol. protoheme IX farnesyltransferase, encoded by ACPL_1866.
- H2O + Heme O => 4 H+ + Heme A C49H55FeN4O6 in the cytosol. COX15, encoded by ACPL_1869.
- Farnesyl diphosphate + 5 Isopentenyl diphosphate => All-trans-Octaprenyl diphosphate + 5 Diphosphate in the cytosol. ?all-trans-octaprenyl-diphosphate synthase, no gene assigned.
- 1,4-Dihydroxy-2-naphthoate + All-trans-Octaprenyl diphosphate => 2-Demethylmenaquinone 8 + CO2 + H+ + Diphosphate in the cytosol. 1,4-dihydroxy-2-naphthoate polyprenyltransferase, no gene assigned.
- 2-Demethylmenaquinone 8 + S-Adenosyl-L-methionine => S-Adenosyl-L-homocysteine + H+ + mk in the cytosol. demethylmenaquinone methyltransferase, encoded by ACPL_442.
- S-Adenosyl-L-homocysteine + H2O <=> Adenosine + hcys-L in the cytosol. S-Adenosyl-L-homocysteine hydrolase, encoded by ACPL_623 or ACPL_8239.
- Adenosine + H+ + Phosphate <=> Adenine + Alpha-D-Ribose 1-phosphate in the cytosol. purine-nucleoside phosphorylase, encoded by ACPL_8137.
- 5-Methylthioadenosine + H+ + Phosphate <=> 5-Methylthio-5-deoxy-D-ribose 1-phosphate + Adenine in the cytosol. 5'-Methylthioadenosine orthophosphate, encoded by ACPL_1119.
- 5-Methylthio-5-deoxy-D-ribose 1-phosphate <=> 5-Methylthio-5-deoxy-D-ribulose 1-phosphate in the cytosol. 5-Methylthio-5-deoxy-D-ribose-1-phosphate ketol-isomerase, encoded by ACPL_8144.
- Adenine + H2O + H+ => Hypoxanthine + Ammonium in the cytosol. ade; adenine deaminase, encoded by ACPL_7999.
- Hypoxanthine + 5-Phospho-alpha-D-ribose 1-diphosphate <=> IMP C10H11N4O8P + Diphosphate in the cytosol. hypoxanthine phosphoribosyltransferase, encoded by ACPL_8091.
- asp-L + GTP C10H12N5O14P3 + IMP C10H11N4O8P <=> N6-(1,2-Dicarboxyethyl)-AMP + GDP C10H12N5O11P2 + 2 H+ + Phosphate in the cytosol. IMP L-aspartate ligase GDP-forming, encoded by ACPL_226 or ACPL_6714.
- N6-(1,2-Dicarboxyethyl)-AMP <=> AMP C10H12N5O7P + Fumarate in the cytosol. N6-1 2-DicarboxyethylAMP AMP-lyase, encoded by ACPL_230.
- Fumarate + H2O <=> mal-L in the cytosol. S-Malate hydro-lyase, encoded by ACPL_8022 or ACPL_8025.
- mal-L + NADP+ => CO2 + NADPH + Pyruvate in the cytosol. S-Malate NADP oxidoreductaseoxaloacetate-decarboxylating, encoded by ACPL_7154 or ACPL_7551.
- mal-L + NAD+ => CO2 + NADH + Pyruvate in the cytosol. malate dehydrogenase (oxaloacetate-decarboxylating), encoded by ACPL_7154.
- N(omega)-(L-Arginino)succinate <=> arg-L + Fumarate in the cytosol. argininosuccinate lyase (argH), encoded by ACPL_6405.
- arg-L + H+ => Agmatine + CO2 in the cytosol. L-Arginine carboxy-lyase, encoded by ACPL_4728 or ACPL_4728.
- Putrescine + Urea <=> Agmatine + H2O in the cytosol. agmatinase (speB), encoded by ACPL_6380.
- 2 arg-L + H+ + 3 NADPH + 4 O2 <=> 2 citr-L + 4 H2O + 3 NADP+ + 2 Nitric oxide in the cytosol. nitric-oxide synthase, encoded by ACPL_7469.
- asp-L + ATP C10H12N5O13P3 + citr-L => AMP C10H12N5O7P + N(omega)-(L-Arginino)succinate + Diphosphate in the cytosol. L-Citrulline L-aspartate ligase AMP-forming, encoded by ACPL_6419.
- Carbamoyl phosphate + Ornithine <=> citr-L + 2 H+ + Phosphate in the cytosol. Carbamoyl-phosphate L-ornithine carbamoyltransferase, encoded by ACPL_3996 or ACPL_4134 or ACPL_6416 or ACPL_999.
- NADH + 2 Nitric oxide + 2 O2 => H+ + NAD+ + 2 Nitrate in the cytosol. nitric oxide NADPH2 oxygen oxidoreductase, encoded by ACPL_8248.
- NADPH + 2 Nitric oxide + 2 O2 => H+ + NADP+ + 2 Nitrate in the cytosol. nitric oxide NADPH2 oxygen oxidoreductase, encoded by ACPL_8248.
- arg-L + H2O => citr-L + Ammonium in the cytosol. L-Arginine iminohydrolase, encoded by ACPL_3995 or ACPL_8299.
- (S)-2-[5-Amino-1-(5-phospho-D-ribosyl)imidazole-4-carboxamido]succinate <=> 5-Amino-1-(5-Phospho-D-ribosyl)imidazole-4-carboxamide + Fumarate in the cytosol. 1-5'-Phosphoribosyl-5-amino-4-N-succinocarboxamide-imidazole, encoded by ACPL_230.
- 5-Amino-1-(5-Phospho-D-ribosyl)imidazole-4-carboxamide + Diphosphate <=> amimc + 5-Phospho-alpha-D-ribose 1-diphosphate in the cytosol. adenine phosphoribosyltransferase, encoded by ACPL_6529.
- Diphosphate + 1-(5-Phosphoribosyl)-ATP <=> ATP C10H12N5O13P3 + 5-Phospho-alpha-D-ribose 1-diphosphate in the cytosol. 1-5-Phospho-D-ribosyl-ATP pyrophosphate phosphoribosyl-transferase, encoded by ACPL_6448.
- Anthranilate + 5-Phospho-alpha-D-ribose 1-diphosphate => Diphosphate + N-(5-Phospho-D-ribosyl)anthranilate in the cytosol. anthranilate phosphoribosyltransferase, encoded by ACPL_1645.
- N-(5-Phospho-D-ribosyl)anthranilate => 1-(2-Carboxyphenylamino)-1-deoxy-D-ribulose 5-phosphate in the cytosol. N-(5-Phospho-beta-D-ribosyl)anthranilate ketol-isomerase, encoded by ACPL_1784.
- 1-(2-Carboxyphenylamino)-1-deoxy-D-ribulose 5-phosphate + H+ => C'-(3-Indolyl)-glycerol 3-phosphate + CO2 + H2O in the cytosol. indole-3-glycerol phosphate synthase, encoded by ACPL_1806.
- C'-(3-Indolyl)-glycerol 3-phosphate + ser-L => Glyceraldehyde 3-phosphate + H2O + trp-L in the cytosol. L-Serine hydro-lyase adding indoleglycerol-phosphate, encoded by (ACPL_1807 and ACPL_1808) or (ACPL_3021 and ACPL_3022).
- Glyceraldehyde 3-phosphate + NAD+ + Phosphate <=> 3-Phospho-D-glyceroyl phosphate + NADH in the cytosol. D-Glyceraldehyde-3-phosphate NAD oxidoreductasephosphorylating, encoded by ACPL_1553 or ACPL_5368 or ACPL_5368.
- Alpha-D-Ribose 5-phosphate + xu5p-D <=> Glyceraldehyde 3-phosphate + Sedoheptulose 7-phosphate in the cytosol. Sedoheptulose-7-phosphate D-glyceraldehyde-3-phosphate, encoded by ACPL_1865 or (ACPL_7487 and ACPL_7488) or (ACPL_8261 and ACPL_8262).
- C'-(3-Indolyl)-glycerol 3-phosphate <=> Glyceraldehyde 3-phosphate + Indole in the cytosol. 1S 2R-1-C-indol-3-ylglycerol 3-phosphate, encoded by (ACPL_1807 and ACPL_1808) or (ACPL_3021 and ACPL_3022).
- Glyceraldehyde 3-phosphate + gln-L + ru5p-D => glu-L + 3 H2O + 2 H+ + Phosphate + Pyridoxal 5'-phosphate in the cytosol. pyridoxine biosynthesis protein, encoded by ACPL_6543 or ACPL_6542.
- gly-glu-L + H2O <=> glu-L + Glycine in the cytosol. aminopeptidase, encoded by ACPL_1323 or ACPL_1381 or ACPL_1620 or ACPL_2606 or ACPL_3330 or ACPL_804 or ACPL_7224 or ACPL_7286 or ACPL_7483 or ACPL_7843.
- ala-L-glu-L + H2O <=> ala-L + glu-L in the cytosol. aminopeptidase, encoded by ACPL_1323 or ACPL_1381 or ACPL_1620 or ACPL_2606 or ACPL_3330 or ACPL_804 or ACPL_7224 or ACPL_7286 or ACPL_7483 or ACPL_7843.
- ala-L-asp-L + H2O <=> ala-L + asp-L in the cytosol. aminopeptidase, encoded by ACPL_1323 or ACPL_1381 or ACPL_1620 or ACPL_2606 or ACPL_3330 or ACPL_804 or ACPL_7224 or ACPL_7286 or ACPL_7483 or ACPL_7843 or ACPL_697.
- H2O + H+ + met-L-ala-L <=> ala-L + met-L in the cytosol. aminopeptidase, encoded by ACPL_1323 or ACPL_1381 or ACPL_1620 or ACPL_2606 or ACPL_3330 or ACPL_804 or ACPL_7224 or ACPL_7286 or ACPL_7483.
- ala-L-gln-L + H2O <=> ala-L + gln-L in the cytosol. aminopeptidase, encoded by ACPL_1323 or ACPL_1381 or ACPL_1620 or ACPL_2606 or ACPL_3330 or ACPL_804 or ACPL_7224 or ACPL_7286 or ACPL_7483 or ACPL_7843.
- L-alagly + H2O <=> ala-L + Glycine in the cytosol. aminopeptidase, encoded by ACPL_1323 or ACPL_1381 or ACPL_1620 or ACPL_2606 or ACPL_3330 or ACPL_804 or ACPL_7224 or ACPL_7286 or ACPL_7483 or ACPL_7843.
- ala-L-his-L + H2O <=> ala-L + his-L in the cytosol. aminopeptidase, encoded by ACPL_1323 or ACPL_1381 or ACPL_1620 or ACPL_2606 or ACPL_3330 or ACPL_804 or ACPL_7224 or ACPL_7286 or ACPL_7483 or ACPL_7843.
- ala-L-leu-L + H2O <=> ala-L + leu-L in the cytosol. aminopeptidase, encoded by ACPL_1323 or ACPL_1381 or ACPL_1620 or ACPL_2606 or ACPL_3330 or ACPL_804 or ACPL_7224 or ACPL_7286 or ACPL_7483 or ACPL_7843 or ACPL_697.
- ala-L-Thr-L + H2O <=> ala-L + thr-L in the cytosol. aminopeptidase, encoded by ACPL_1323 or ACPL_1381 or ACPL_1620 or ACPL_2606 or ACPL_3330 or ACPL_804 or ACPL_7224 or ACPL_7286 or ACPL_7483 or ACPL_7843.
- ala-L <=> ala-D in the cytosol. L-Alanine racemase, encoded by ACPL_844.
- 2 ala-D + ATP C10H12N5O13P3 <=> ADP C10H12N5O10P2 + D-Alanyl-D-alanine + H+ + Phosphate in the cytosol. D-AlanineD-Alanine ligase ADP-forming, encoded by ACPL_7334 or ACPL_8376.
- D-Alanyl-D-alanine + ATP C10H12N5O13P3 + UDP-N-acetylmuramoyl-L-alanyl-gamma-D-glutamyl-L-lysine => ADP C10H12N5O10P2 + H+ + Phosphate + UDP-N-acetylmuramoyl-L-alanyl-gamma-D-glutamyl-L-lysyl-D-alanyl-D-alanine in the cytosol. UDP-N-acetylmuramoyl-L-alanyl-D-glutamyl-L-lysine:alanyl-D-alanine ligase, encoded by ACPL_1758.
- ala-L + FAD + Selenide <=> FADH2 + scys-L in the cytosol. cysteine desulfurase / selenocysteine lyase, encoded by ACPL_1875.
- scys-L + O-Succinyl-L-homoserine => H+ + scyst + Succinate in the cytosol. cystathionine gamma-synthase, encoded by ACPL_1038 or ACPL_964.
- H2O + scyst => Ammonium + Pyruvate + shsys in the cytosol. cystathionine beta-lyase, encoded by ACPL_964.
- 5 Methyltetrahydropteroyltri L glutamate C25H36N8O12 + shsys => Tetrahydropteroyltri L glutamate C24H34N8O12 + Selenomethionine in the cytosol. 5-methyltetrahydrofolate-homocysteine methyltransferase/5-methyltetrahydropteroyltriglutamate-homocysteine methyltransferase, encoded by ACPL_1947.
- H2O + Selenomethionine => 2-Oxobutanoate + mesl + Ammonium in the cytosol. methionine-gamma-lyase, encoded by ACPL_964.
- 2-Oxobutanoate + 4 H+ + O2 + Phosphate => CO2 + 2 H2O + Propanoyl phosphate in the cytosol. spontaneous, no gene assigned.
- 2-Oxobutanoate + cys-L + Ammonium <=> cysne + H2O in the cytosol. L-cystathionine lysteine-lyase, encoded by ACPL_964.
- cysne + H2O => hcys-L + Ammonium + Pyruvate in the cytosol. Cystathionine L-homocysteine-lyase deaminating, encoded by ACPL_364.
- hcys-L + ser-L => cysne + H2O in the cytosol. L-serine hydro-lyase, encoded by ACPL_952.
- O Acetyl L homoserine + Hydrogen sulfide <=> Acetate + H+ + hcys-L in the cytosol. cystathionine gamma-synthase (metB), encoded by ACPL_1038.
- O-Acetyl-L-serine + Hydrogen sulfide <=> Acetate + cys-L + H+ in the cytosol. O3-Acetyl-L-serine acetate-lyase adding hydrogen sulfide, encoded by ACPL_1167 or ACPL_336 or ACPL_4122.
- S-Adenosyl-L-methionine + H2O + Precorrin 5 <=> Acetate + S-Adenosyl-L-homocysteine + 2 H+ + Precorrin 6A in the cytosol. Precorrin 5 <=> Precorrin 6X, encoded by ACPL_6895.
- S-Adenosyl-L-methionine + H+ + pre2 <=> S-Adenosyl-L-homocysteine + Precorrin 3 A in the cytosol. S-Adenosyl-L-methionine precorrin-4 C20-methyltransferase, encoded by ACPL_6901.
- 2 S-Adenosyl-L-methionine + Precorrin 6B <=> 2 S-Adenosyl-L-homocysteine + CO2 + 2 H+ + Precorrin 8 in the cytosol. S-Adenosyl-L-methionine 1-precorrin-6Y C5 15-methyltransferase, encoded by ACPL_6993 or ACPL_6993.
- S-Adenosyl-L-methionine + Cobalt-precorrin-2 <=> S-Adenosyl-L-homocysteine + Cobalt-precorrin 3 + H+ in the cytosol. S-adenosyl-L-methionine cobalt-factor-II C20-methyltransferase, encoded by ACPL_6901.
- S-Adenosyl-L-methionine + Cobalt-precorrin 3 <=> S-Adenosyl-L-homocysteine + Cobalt-precorrin 4 + H+ in the cytosol. precorrin-3B C17-methyltransferase, encoded by ACPL_6901.
- S-Adenosyl-L-methionine + Cobalt-precorrin 4 <=> S-Adenosyl-L-homocysteine + Cobalt-precorrin 5 in the cytosol. cobalt-precorrin-4 methyltransferase, encoded by ACPL_6994.
- S-Adenosyl-L-methionine + Cobalt-dihydro-precorrin 6 <=> S-Adenosyl-L-homocysteine + coprin + H+ in the cytosol. rxn07588, encoded by ACPL_6993.
- S-Adenosyl-L-methionine + coprin <=> S-Adenosyl-L-homocysteine + CO2 + Cobalt-precorrin 8 in the cytosol. rxn07589, encoded by ACPL_6993.
- 2 S-Adenosyl-L-methionine + Uroporphyrinogen III <=> 2 S-Adenosyl-L-homocysteine + 2 H+ + pre2 in the cytosol. S-Adenosyl-L-methionine uroporphyrin-III C-methyltransferase, encoded by ACPL_1306 or ACPL_7861.
- acon-T + S-Adenosyl-L-methionine <=> E-3-carboxy-2-pentenedioate 6-methyl ester + S-Adenosyl-L-homocysteine in the cytosol. S-adenosyl-L-methionine E-prop-1-ene-1 2 3-tricarboxylate, encoded by ACPL_6559.
- NAD+ + pre2 <=> H+ + NADH + Sirohydrochlorin in the cytosol. S-Adenosyl-L-methionine uroporphyrin-III C-methyltransferase, encoded by ACPL_1306 or ACPL_1306 or ACPL_7861.
- Cobalt-precorrin 8 <=> Cobyrinate in the cytosol. precorrin-8X methylmutase, encoded by ACPL_6900.
- 2 ATP C10H12N5O13P3 + Cobyrinate + 2 gln-L + 2 H2O => 2 ADP C10H12N5O10P2 + Cob(II)yrinate a,c diamide + 2 glu-L + 2 H+ + 2 Phosphate in the cytosol. rxn06979, encoded by ACPL_1301 or ACPL_5302.
- 2 Cob(II)yrinate a,c diamide + Reduced FMN => 2 Cob(I)yrinate a,c diamide + FMN C17H19N4O9P + 2 H+ in the cytosol. cob(II)yrinic acid a,c-diamide reductase, encoded by ACPL_4734.
- ATP C10H12N5O13P3 + Cob(I)yrinate a,c diamide <=> Adenosyl cobyrinate diamide + Inorganic triphosphate in the cytosol. ATP cobIyrinic acid-a c-diamide Cobeta-adenosyltransferase, encoded by ACPL_5303 or ACPL_7439.
- Adenosyl cobyrinate diamide + 4 ATP C10H12N5O13P3 + 4 gln-L + 4 H2O => Adenosyl-cobyric acid + 4 ADP C10H12N5O10P2 + 4 glu-L + 4 H+ + 4 Phosphate in the cytosol. adenosylcobyric acid synthase, encoded by ACPL_1293.
- Adenosyl-cobyric acid + 1-Aminopropan-2-ol <=> Adenosyl cobinamide + H2O in the cytosol. adenosylcobinamide amidohydrolase, encoded by ACPL_6861.
- Adenosyl cobinamide + ATP C10H12N5O13P3 => Adenosyl cobinamide phosphate + ADP C10H12N5O10P2 + H+ in the cytosol. adenosylcobinamide kinase, encoded by ACPL_1623.
- Adenosyl cobinamide phosphate + GTP C10H12N5O14P3 + H+ <=> Adenosine-GDP-cobinamide + Diphosphate in the cytosol. Adenosylcobinamide-phosphate guanylyltransferase, encoded by ACPL_1623.
- Adenosine-GDP-cobinamide + N1-(alpha-D-ribosyl)-5,6-dimethylbenzimidazole <=> Adenosylcobalamin + GMP C10H12N5O8P in the cytosol. Adenosylcobalamin 5'-phosphate synthase, encoded by ACPL_1622.
- ATP C10H12N5O13P3 + Cob(I)alamin <=> Adenosylcobalamin + Inorganic triphosphate in the cytosol. cobIalamin adenosyltransferase, encoded by ACPL_5303 or ACPL_7439.
- ATP C10H12N5O13P3 + Diphosphate <=> ADP C10H12N5O10P2 + H+ + Inorganic triphosphate in the cytosol. polyphosphate kinase, encoded by ACPL_7342.
- Guanine + 5-Phospho-alpha-D-ribose 1-diphosphate <=> GMP C10H12N5O8P + Diphosphate in the cytosol. adenine phosphoribosyltransferase/hypoxanthine phosphoribosyltransferase/xanthine phosphoribosyltransferase, encoded by ACPL_6529 or ACPL_8091.
- GMP C10H12N5O8P + H2O => Guanosine + H+ + Phosphate in the cytosol. Guanosine 5'-monophosphate phosphohydrolase, encoded by ACPL_680 or ACPL_888.
- Guanine + Alpha-D-Ribose 1-phosphate <=> Guanosine + H+ + Phosphate in the cytosol. purine-nucleoside phosphorylase, encoded by ACPL_8137.
- Guanosine + H2O => Guanine + rib-D in the cytosol. Guanosine ribohydrolase, encoded by ACPL_5014.
- Deoxyguanosine + H+ + Phosphate <=> 2-Deoxy-D-ribose 1-phosphate + Guanine in the cytosol. purine-nucleoside phosphorylase, encoded by ACPL_8137.
- dad-2 + H+ + Phosphate <=> 2-Deoxy-D-ribose 1-phosphate + Adenine in the cytosol. purine-nucleoside phosphorylase, encoded by ACPL_8137.
- Deoxyinosine + H+ + Phosphate <=> 2-Deoxy-D-ribose 1-phosphate + Hypoxanthine in the cytosol. purine-nucleoside phosphorylase, encoded by ACPL_8137.
- Deoxyuridine + H+ + Phosphate <=> 2-Deoxy-D-ribose 1-phosphate + Uracil in the cytosol. purine-nucleoside phosphorylase, encoded by ACPL_8137.
- Alpha-D-Ribose 5-phosphate + Uracil <=> H2O + Pseudouridine 5 phosphate C9H11N2O9P in the cytosol. Uracil hydro-lyase adding D-ribose 5-phosphate, encoded by (ACPL_1773 and ACPL_6321) or (ACPL_813 and ACPL_7209).
- Hypoxanthine + Alpha-D-Ribose 1-phosphate <=> H+ + Inosine + Phosphate in the cytosol. purine-nucleoside phosphorylase, encoded by ACPL_8137.
- H2O + Inosine => Hypoxanthine + rib-D in the cytosol. Inosine ribohydrolase, encoded by ACPL_5014.
- H2O + Hypoxanthine + NAD+ <=> H+ + NADH + Xanthine in the cytosol. Xanthine NAD oxidoreductase, encoded by ACPL_2776.
- H+ + Phosphate + Xanthosine <=> Alpha-D-Ribose 1-phosphate + Xanthine in the cytosol. purine-nucleoside phosphorylase, encoded by ACPL_8137.
- Nicotinamide + Alpha-D-Ribose 1-phosphate <=> Phosphate + N Ribosylnicotinamide in the cytosol. purine-nucleoside phosphorylase, encoded by ACPL_8137.
- ATP C10H12N5O13P3 + N Ribosylnicotinamide <=> ADP C10H12N5O10P2 + NMN C11H14N2O8P in the cytosol. ATP N-ribosylnicotinamide 5'-phosphotransferase, encoded by ACPL_569.
- H2O + NMN C11H14N2O8P => H+ + Phosphate + N Ribosylnicotinamide in the cytosol. Nicotinamide ribonucleotide phosphohydrolase, encoded by ACPL_680 or ACPL_888.
- ATP C10H12N5O13P3 + NMN C11H14N2O8P => NAD+ + Diphosphate in the cytosol. ATP nicotinamide-nucleotide adenylyltransferase, encoded by ACPL_569.
- Nicotinate + Alpha-D-Ribose 1-phosphate <=> nidrbn + Phosphate in the cytosol. purine-nucleoside phosphorylase, encoded by ACPL_8137.
- Alpha-D-Ribose 1-phosphate <=> Alpha-D-Ribose 5-phosphate in the cytosol. D-Ribose 1,5-phosphomutase, encoded by ACPL_2870.
- Alpha-D-Ribose 5-phosphate <=> ru5p-D in the cytosol. D-Ribose-5-phosphate ketol-isomerase, encoded by ACPL_1328.
- ru5p-D => 3,4-dihydroxy-2-butanone 4-phosphate + Formate + H+ in the cytosol. GTP cyclohydrolase II (ribA), encoded by ACPL_6454.
- 4-(1-D-Ribitylamino)-5-aminouracil + 3,4-dihydroxy-2-butanone 4-phosphate => 6,7-Dimethyl-8-(1-D-ribityl)lumazine + 2 H2O + H+ + Phosphate in the cytosol. 6,7-dimethyl-8-ribityllumazine synthase, encoded by ACPL_6453.
- 2 6,7-Dimethyl-8-(1-D-ribityl)lumazine => 4-(1-D-Ribitylamino)-5-aminouracil + Riboflavin in the cytosol. riboflavin synthase alpha chain, encoded by ACPL_6455.
- ATP C10H12N5O13P3 + Riboflavin <=> ADP C10H12N5O10P2 + FMN C17H19N4O9P in the cytosol. ATP riboflavin 5'-phosphotransferase, encoded by ACPL_7206.
- FMN C17H19N4O9P + H+ + NADH => Reduced FMN + NAD+ in the cytosol. FMNH2 NAD oxidoreductase, encoded by ACPL_2972 or ACPL_6801.
- Reduced FMN + H+ + NADH + O2 => 5,6-Dimethylbenzimidazole + D-Erythrose 4-phosphate + NAD+ in the cytosol. 5,6-dimethylbenzimidazole synthase, encoded by ACPL_4734.
- 5,6-Dimethylbenzimidazole + Nicotinate D-ribonucleotide => N1-(5-Phospho-alpha-D-ribosyl)-5,6-dimethylbenzimidazole + H+ + Nicotinate in the cytosol. nicotinate-nucleotide-dimethylbenzimidazole phosphoribosyltransferase, encoded by ACPL_1305.
- H+ + Nicotinate + 5-Phospho-alpha-D-ribose 1-diphosphate => Nicotinate D-ribonucleotide + Diphosphate in the cytosol. Nicotinate D-ribonucleotide pyrophosphate phosphoribosyltransferase, encoded by ACPL_1162.
- H2O + Nicotinate D-ribonucleotide => H+ + nidrbn + Phosphate in the cytosol. Nicotinate D-ribonucleotide phosphohydrolase, encoded by ACPL_680 or ACPL_888.
- D-Erythrose 4-phosphate + H2O + NAD+ <=> 4-Phospho-D-erythronate + 2 H+ + NADH in the cytosol. D-erythrose 4-phosphate NAD oxidoreductase, encoded by ACPL_1553 or ACPL_5368 or ACPL_5368.
- Reduced FMN + Methanesulfonate + O2 => Formaldehyde + FMN C17H19N4O9P + H2O + Sulfite in the cytosol. FMNH2-dependent monooxygenase (methanesulfonate), encoded by ACPL_2550.
- Formaldehyde + H2O + NAD+ => Formate + 2 H+ + NADH in the cytosol. aldehyde dehydrogenase (formaldehyde, NAD) formaldehyde dehydrogenase, encoded by ACPL_4766.
- FMN C17H19N4O9P + H+ + NADPH => Reduced FMN + NADP+ in the cytosol. FMNH2 NADP oxidoreductase, encoded by ACPL_2972 or ACPL_6801.
- Butanesulfonate + Reduced FMN + O2 => Butanal + FMN C17H19N4O9P + H2O + Sulfite in the cytosol. FMNH2-dependent monooxygenase (butanesulfonate), encoded by ACPL_2550.
- ATP C10H12N5O13P3 + FMN C17H19N4O9P => FAD + Diphosphate in the cytosol. ATP FMN adenylyltransferase, encoded by ACPL_7206.
- Mercaptopyruvate + Sulfite => H+ + Pyruvate + Thiosulfate in the cytosol. 3-Mercaptopyruvate:cyanide sulfurtransferase, encoded by ACPL_140 or ACPL_759 or ACPL_7966.
- O-Acetyl-L-serine + Reduced thioredoxin + Thiosulfate => Acetate + cys-L + Sulfite + Oxidized thioredoxin in the cytosol. cysteine synthase A (cysK) or O-acetylhomoserine (thiol)-lyase (metY), encoded by ACPL_952 or ACPL_1038.
- cys-L + O-Succinyl-L-homoserine => cysne + H+ + Succinate in the cytosol. cystathionine gamma-synthase (metB), encoded by ACPL_1038 or ACPL_964.
- H2O + N-Succinyl-LL-2,6-diaminoheptanedioate <=> 26dap-LL + Succinate in the cytosol. N-Succinyl-LL-2 6-diaminoheptanedioate amidohydrolase, encoded by ACPL_6404 or ACPL_7630.
- 26dap-LL <=> Meso-2,6-Diaminoheptanedioate in the cytosol. LL-2 6-Diaminoheptanedioate 2-epimerase, encoded by ACPL_7155.
- Meso-2,6-Diaminoheptanedioate + H+ => CO2 + lys-L in the cytosol. meso-2 6-Diaminoheptanedioate carboxy-lyase, encoded by ACPL_4370 or ACPL_6243 or ACPL_7478.
- lys-L <=> (3S)-3,6-Diaminohexanoate in the cytosol. L-Lysine 2 3-aminomutase, encoded by ACPL_2806 or ACPL_6084.
- (3S)-3,6-Diaminohexanoate <=> dmcapte in the cytosol. 3S-3 6-Diaminohexanoate 5 6-aminomutase, encoded by ACPL_7103 and ACPL_7104.
- H+ + lys-L => 1,5-Diaminopentane + CO2 in the cytosol. L-Lysine carboxy-lyase, encoded by ACPL_4728 or ACPL_4728.
- Orotate + Succinate <=> (S)-Dihydroorotate + Fumarate in the cytosol. rxsp0918, encoded by ACPL_6473.
- (S)-Dihydroorotate + H2O <=> N-Carbamoyl-L-aspartate + H+ in the cytosol. dihydroorotase, encoded by ACPL_6476.
- Ubiquinone-8 + Succinate <=> Fumarate + Ubiquinol-8 in the cytosol. succinate dehydrogenase irreversible, encoded by (ACPL_1721 and ACPL_1722) or ACPL_1722 or ACPL_5619 or ACPL_5619 or ACPL_7654 or (ACPL_7654 and ACPL_7655).
- cys-L + H2O => Hydrogen sulfide + Ammonium + Pyruvate in the cytosol. cystathionine beta-lyase (metC), encoded by ACPL_964.
- Hydrogen sulfide + ser-L => cys-L + H2O in the cytosol. L-serine hydro-lyase, encoded by ACPL_952.
- O Acetyl L homoserine + cys-L => Acetate + cysne + H+ in the cytosol. cystathionine gamma-synthase (metB), encoded by ACPL_1038 or ACPL_964.
- gly-cys-L + H2O <=> cys-L + Glycine in the cytosol. Gly-Cys aminopeptidase, encoded by ACPL_1323 or ACPL_1381 or ACPL_1620 or ACPL_2606 or ACPL_3330 or ACPL_804 or ACPL_7224 or ACPL_7286 or ACPL_7483 or ACPL_7843.
- Cys Gly + H2O <=> cys-L + Glycine in the cytosol. membrane alanyl aminopeptidase, encoded by ACPL_1323 or ACPL_1381 or ACPL_1620 or ACPL_2606 or ACPL_3330 or ACPL_804 or ACPL_7224 or ACPL_7286 or ACPL_7483 or ACPL_7843.
- D-4'-Phosphopantothenate + CTP C9H12N3O14P3 + cys-L => N-((R)-4-Phosphopantothenoyl)-L-cysteine + CMP C9H12N3O8P + Diphosphate in the cytosol. phosphopantothenoylcysteine decarboxylase / phosphopantothenate-cysteine ligase, encoded by ACPL_6467.
- N-((R)-4-Phosphopantothenoyl)-L-cysteine + H+ => CO2 + Pantetheine 4'-phosphate in the cytosol. phosphopantothenoylcysteine decarboxylase / phosphopantothenate-cysteine ligase, encoded by ACPL_6467.
- D-4'-Phosphopantothenate + ATP C10H12N5O13P3 + cys-L => N-((R)-4-Phosphopantothenoyl)-L-cysteine + AMP C10H12N5O7P + Diphosphate in the cytosol. phosphopantothenoylcysteine decarboxylase / phosphopantothenate-cysteine ligase, encoded by ACPL_6467.
- gly-met-L + H2O <=> Glycine + met-L in the cytosol. aminopeptidase, encoded by ACPL_1323 or ACPL_1381 or ACPL_1620 or ACPL_2606 or ACPL_3330 or ACPL_804 or ACPL_7224 or ACPL_7286 or ACPL_7483 or ACPL_7843.
- gly-asp-L + H2O <=> asp-L + Glycine in the cytosol. aminopeptidase, encoded by ACPL_1323 or ACPL_1381 or ACPL_1620 or ACPL_2606 or ACPL_3330 or ACPL_804 or ACPL_7224 or ACPL_7286 or ACPL_7483 or ACPL_7843.
- asp-L => Fumarate + Ammonium in the cytosol. aspartate ammonia-lyase (aspA), encoded by ACPL_8022 or ACPL_8022.
- asp-L + H2O + O2 => Hydrogen peroxide + Ammonium + Oxaloacetate in the cytosol. L-aspartate oxidase (nadB), encoded by ACPL_8061.
- asp-L + ATP C10H12N5O13P3 + H+ <=> 4-Phospho-L-aspartate + ADP C10H12N5O10P2 in the cytosol. aspartate kinase (lysC), encoded by ACPL_8122.
- L-Aspartate 4-semialdehyde + NADP+ + Phosphate <=> 4-Phospho-L-aspartate + NADPH in the cytosol. L-Aspartate-4-semialdehyde NADP oxidoreductase phosphorylating, encoded by ACPL_1558 or ACPL_8121.
- asp-L + H+ => ala-B + CO2 in the cytosol. glutamate decarboxylase (gadB)/aspartate 1-decarboxylase (panD), encoded by ACPL_4149 or ACPL_8063.
- ala-B + ATP C10H12N5O13P3 + (R)-Pantoate => AMP C10H12N5O7P + (R)-Pantothenate + Diphosphate in the cytosol. pantoate-beta-alanine ligase, encoded by ACPL_8064.
- ATP C10H12N5O13P3 + (R)-Pantothenate => D-4'-Phosphopantothenate + ADP C10H12N5O10P2 in the cytosol. type III pantothenate kinase, encoded by ACPL_8059.
- asp-L + O2 => Hydrogen peroxide + H+ + Iminoaspartate in the cytosol. L-aspartate oxidase, encoded by ACPL_8061.
- 5-amino-1-(5-phospho-D-ribosyl)imidazole-4-carboxylate + asp-L + ATP C10H12N5O13P3 <=> (S)-2-[5-Amino-1-(5-phospho-D-ribosyl)imidazole-4-carboxamido]succinate + ADP C10H12N5O10P2 + 2 H+ + Phosphate in the cytosol. ?phosphoribosylaminoimidazolesuccinocarboxamide synthase, encoded by ACPL_8174.
- asp-L + Carbamoyl phosphate => N-Carbamoyl-L-aspartate + 2 H+ + Phosphate in the cytosol. carbamoyl-phosphate:L-aspartate carbamoyltransferase, encoded by ACPL_6477.
- gly-pro-L + H2O <=> Glycine + H+ + pro-L in the cytosol. aminopeptidase, encoded by ACPL_1323 or ACPL_1381 or ACPL_1620 or ACPL_2606 or ACPL_3330 or ACPL_804 or ACPL_7224 or ACPL_7286 or ACPL_7483 or ACPL_7843.
- gly-gln-L + H2O <=> gln-L + Glycine in the cytosol. aminopeptidase, encoded by ACPL_1323 or ACPL_1381 or ACPL_1620 or ACPL_2606 or ACPL_3330 or ACPL_804 or ACPL_7224 or ACPL_7286 or ACPL_7483 or ACPL_7843.